A KEGG organism pathway
Organism: Alteromonas mediterranea U4 (Prokaryotes > Bacteria > other Gammaproteobacteria > Alteromonas)
Derived from the reference map by orthology, which does not show that the pathway is active here.

## Reaction sequence 1
Step 1: Pimeloyl-[acyl-carrier protein] => 8-Amino-7-oxononanoate. Pimeloyl-[acyl-carrier protein] + L-Alanine <=> 8-Amino-7-oxononanoate + Acyl-carrier protein + CO2 (R10124, EC 2.3.1.47). Catalysed by 8-amino-7-oxononanoate synthase: I607_06420.
Step 2: New starting compound: Pimeloyl-CoA => 8-Amino-7-oxononanoate. Pimeloyl-CoA + L-Alanine <=> 8-Amino-7-oxononanoate + CoA + CO2 (R03210, EC 2.3.1.47). Catalysed by 8-amino-7-oxononanoate synthase: I607_06420.
Step 3: 8-Amino-7-oxononanoate => 7,8-Diaminononanoate. S-Adenosyl-L-methionine + 8-Amino-7-oxononanoate <=> S-Adenosyl-4-methylthio-2-oxobutanoate + 7,8-Diaminononanoate (R03231, EC 2.6.1.62). Catalysed by adenosylmethionine---8-amino-7-oxononanoate aminotransferase: I607_06410.
Step 4: 7,8-Diaminononanoate => Dethiobiotin. ATP + 7,8-Diaminononanoate + CO2 <=> ADP + Orthophosphate + Dethiobiotin (R03182, EC 6.3.3.3). Catalysed by dethiobiotin synthetase: I607_06430.
Step 5: Dethiobiotin => Biotin. Dethiobiotin + Sulfur donor + 2 S-Adenosyl-L-methionine + 2 e- + 2 H+ <=> Biotin + 2 L-Methionine + 2 5'-Deoxyadenosine (R01078, EC 2.8.1.6). Catalysed by biotin synthase: I607_06415.

## Reaction sequence 2 (genes listed for only part of it)
Step 1: Malonyl-[acyl-carrier protein] => Malonyl-[acp] methyl ester. S-Adenosyl-L-methionine + Malonyl-[acyl-carrier protein] <=> S-Adenosyl-L-homocysteine + Malonyl-[acp] methyl ester (R09543, EC 2.1.1.197). Catalysed by malonyl-CoA O-methyltransferase: I607_06425.
Step 2: Malonyl-[acp] methyl ester => 3-Ketoglutaryl-[acp] methyl ester. Malonyl-[acp] methyl ester + Malonyl-[acyl-carrier protein] <=> 3-Ketoglutaryl-[acp] methyl ester + CO2 + Acyl-carrier protein (R10115, EC 2.3.1.179, 2.3.1.41). Catalysed by 3-oxoacyl-[acyl-carrier-protein] synthase I: I607_11970; 3-oxoacyl-[acyl-carrier-protein] synthase II: I607_08025.
Step 3: 3-Ketoglutaryl-[acp] methyl ester => 3-Hydroxyglutaryl-[acp] methyl ester. 3-Ketoglutaryl-[acp] methyl ester + NADPH + H+ <=> 3-Hydroxyglutaryl-[acp] methyl ester + NADP+ (R10116, EC 1.1.1.100). Catalysed by 3-oxoacyl-[acyl-carrier protein] reductase: I607_08015.
Step 4: 3-Hydroxyglutaryl-[acp] methyl ester => Enoylglutaryl-[acp] methyl ester. 3-Hydroxyglutaryl-[acp] methyl ester <=> Enoylglutaryl-[acp] methyl ester + H2O (R10117, EC 4.2.1.59). Catalysed by 3-hydroxyacyl-[acyl-carrier-protein] dehydratase: fabZ (I607_04645).
Step 5: Enoylglutaryl-[acp] methyl ester => Glutaryl-[acp] methyl ester. Reaction R10118. No gene is listed for this step.
Step 6: Glutaryl-[acp] methyl ester => 3-Ketopimeloyl-[acp] methyl ester. Glutaryl-[acp] methyl ester + Malonyl-[acyl-carrier protein] <=> 3-Ketopimeloyl-[acp] methyl ester + CO2 + Acyl-carrier protein (R10119, EC 2.3.1.179, 2.3.1.41). Catalysed by 3-oxoacyl-[acyl-carrier-protein] synthase I: I607_11970; 3-oxoacyl-[acyl-carrier-protein] synthase II: I607_08025.
Step 7: 3-Ketopimeloyl-[acp] methyl ester => 3-Hydroxypimeloyl-[acp] methyl ester. 3-Ketopimeloyl-[acp] methyl ester + NADPH + H+ <=> 3-Hydroxypimeloyl-[acp] methyl ester + NADP+ (R10120, EC 1.1.1.100). Catalysed by 3-oxoacyl-[acyl-carrier protein] reductase: I607_08015.
Step 8: 3-Hydroxypimeloyl-[acp] methyl ester => Enoylpimeloyl-[acp] methyl ester. 3-Hydroxypimeloyl-[acp] methyl ester <=> Enoylpimeloyl-[acp] methyl ester + H2O (R10121, EC 4.2.1.59). Catalysed by 3-hydroxyacyl-[acyl-carrier-protein] dehydratase: fabZ.
Step 9: Enoylpimeloyl-[acp] methyl ester => Pimeloyl-[acyl-carrier protein] methyl ester. Reaction R10122. No gene is listed for this step.
Step 10: Pimeloyl-[acyl-carrier protein] methyl ester => Pimeloyl-[acyl-carrier protein]. Pimeloyl-[acyl-carrier protein] methyl ester + H2O <=> Pimeloyl-[acyl-carrier protein] + Methanol (R09725, EC 3.1.1.85). Catalysed by pimeloyl-[acyl-carrier protein] methyl ester esterase: I607_18680.

## Further reactions
  8-Amino-7-(carboxyamino)nonanoate => Dethiobiotin. 8-Amino-7-(carboxyamino)nonanoate + ATP <=> Dethiobiotin + ADP + Orthophosphate (R12934, EC 6.3.3.3). Catalysed by dethiobiotin synthetase: I607_06430.
  Biotin => Biotinyl-5'-AMP. ATP + Biotin <=> Diphosphate + Biotinyl-5'-AMP (R01074, EC 6.3.4.15). Catalysed by BirA family transcriptional regulator, biotin operon repressor / biotin---[acetyl-CoA-carboxylase] ligase: I607_16600.
  Biotinyl-5'-AMP => Holo-[carboxylase]. Biotinyl-5'-AMP + Apo-[carboxylase] <=> AMP + Holo-[carboxylase] (R05145, EC 6.3.4.15). Catalysed by BirA family transcriptional regulator, biotin operon repressor / biotin---[acetyl-CoA-carboxylase] ligase: I607_16600.

Name of this pathway: Biotin metabolism - Alteromonas mediterranea U4
KEGG pathway amal00780
Class: Metabolism > Metabolism of cofactors and vitamins

## Modules complete in this genome
  Biotin biosynthesis, pimeloyl-ACP/CoA => biotin (M00123)
